One subsystem of Lactobacillus plantarum strain RI-506 (Tjmoutinho/Lactobacillus), a genome-scale metabolic model of Lactiplantibacillus plantarum: 4 reactions and 3 genes.
The model file names no subsystems; reactions are grouped by the subsystem or pathway that their identifiers have in BiGG, VMH, KEGG or MetaCyc, so a group may be only a fragment of its pathway.

1. beta-D-Galactosyl-1,4-beta-D-glucosylceramide galactohydrolase, EC 3.2.1.23
   H2O + LacCer <-> Galactose + Glucocerebroside  (cytosol)
   Genes: 1590_._370_._peg_._458

2. beta-D-Galactosyl-1,4-beta-D-glucosylceramide galactohydrolase, EC 3.2.1.23
   H2O + LacCer <-> beta D-Galactose + Glucocerebroside  (cytosol)
   Genes: 1590_._370_._peg_._458

3. Sphingomyelin cholinephosphohydrolase, EC 3.1.4.12
   H2O + Sphingomyelin <-> H+ + Ceramide + Phosphocholine  (cytosol)
   Genes: 1590_._370_._peg_._517

4. CDPcholine:sphingosine cholinephosphotransferase, EC 2.7.8.10
   CDPcholine + Sphingoid <-> CMP + H+ + Sphingosyl-phosphocholine  (cytosol)
   Genes: 1590_._370_._peg_._633

Subsystem: Sphingolipid metabolism